One subsystem of AGORA2 Staphylococcus epidermidis NIHLM008, a genome-scale metabolic model of Staphylococcus epidermidis NIHLM008, version 2.01: 31 reactions and 55 genes.

1. alcohol dehydrogenase (ethanol), EC 1.1.1.1, 1.1.1.71
   Ethanol + NAD+ <-> Acetaldehyde + H+ + NADH  (cytosol)
   Genes: (HMPREF9977_RS02295 or HMPREF9977_RS05805 or WP_001829310.1 or WP_002502592.1 or HMPREF9977_RS06385 or WP_002502657.1) or (HMPREF9977_RS02295 or HMPREF9977_RS05805 or WP_001829310.1 or WP_002502592.1 or HMPREF9977_RS06385 or WP_002502657.1)

2. Aldehyde Dehydrogenase (Acetaldehyde, NAD), EC 1.2.1.3, 1.2.1.5
   Acetaldehyde + H2O + NAD+ -> Acetate + 2 H+ + NADH  (cytosol)
   Genes: WP_002502581.1 or EQW00_RS04095 [WP_001832742.1] or aldA [WP_002456035.1] or HMPREF9977_RS00295 or HMPREF9977_RS01205 or EQW00_RS04705 [WP_001830423.1]

3. Acetyl Coenzyme A Synthetase, EC 6.2.1.1
   Acetate + ATP + CoA -> Acetyl-CoA + AMP + Diphosphate  (cytosol)

4. pyruvate dehydrogenase (dihydrolipoamide) reversible, EC 2.3.1.12
   S-Acetyldihydrolipoamide + CoA <-> Acetyl-CoA + dihydrolipoamide  (cytosol)
   Genes: HMPREF9977_RS07730 or HMPREF9977_RS02855

5. pyruvate dehydrogenase (dihydrolipoamide dehydrogenase), EC 1.8.1.4
   dihydrolipoamide + NAD+ -> H+ + lipoamide + NADH  (cytosol)
   Genes: HMPREF9977_RS09680 or WP_002502519.1 or HMPREF9977_RS07735 or HMPREF9977_RS02840 or HMPREF9977_RS05755

6. Thiamin diphosphate carboxylase
   Acetaldehyde + Thiamine diphosphate <-> Hydroxy ethyl Thiamin diphosphate  (cytosol)
   Genes: (HMPREF9977_RS03200 or EQW00_RS01655 [WP_002456741.1]) or (EQW00_RS01655 [WP_002456741.1] or HMPREF9977_RS03200)

7. aldehyde dehydrogenase D glyceraldehyde NAD
   D-Glyceraldehyde + H2O + NAD+ -> D-glycerate + 2 H+ + NADH  (cytosol)
   Genes: aldA [WP_002456035.1] or WP_002502581.1 or EQW00_RS04095 [WP_001832742.1] or HMPREF9977_RS01205 or EQW00_RS04705 [WP_001830423.1] or HMPREF9977_RS00295

8. Enolase, EC 4.2.1.11
   D-Glycerate 2-phosphate <-> H2O + Phosphoenolpyruvate  (cytosol)
   Genes: 979217.3.934_3.peg

9. Pyruvate Kinase, EC 2.7.1.40
   ADP + H+ + Phosphoenolpyruvate -> ATP + Pyruvate  (cytosol)
   Genes: 979217.3.137_36.peg

10. L-Lactate Dehydrogenase, EC 1.1.1.27
   L-lactate + NAD+ <-> H+ + NADH + Pyruvate  (cytosol)
   Genes: (EQW00_RS01975 [WP_001830650.1] or HMPREF9977_RS03505) or (EQW00_RS01975 [WP_001830650.1] or HMPREF9977_RS03505)

11. Pyruvate,phosphate dikinase., EC 2.7.9.1
   ATP + phosphate + Pyruvate -> AMP + H+ + Phosphoenolpyruvate + Diphosphate  (cytosol)
   Genes: WP_002502602.1 or HMPREF9977_RS03440

12. fructose-1-phosphate kinase, EC 2.7.1.56
   ATP + D-Fructose 1-phosphate -> ADP + D-Fructose 1,6-bisphosphate + H+  (cytosol)
   Genes: (HMPREF9977_RS06235 or pfkB [WP_002438878.1]) and (HMPREF9977_RS05150 or WP_002502544.1)

13. Fructose-Bisphosphate Aldolase, EC 4.1.2.13
   D-Fructose 1,6-bisphosphate <-> Dihydroxyacetone phosphate + Glyceraldehyde 3-phosphate  (cytosol)
   Genes: 979217.3.1583_4.peg or 979217.3.2083_5.peg

14. Triose-Phosphate Isomerase, EC 5.3.1.1
   Dihydroxyacetone phosphate <-> Glyceraldehyde 3-phosphate  (cytosol)
   Genes: 979217.3.936_45.peg

15. Glyceraldehyde-3-Phosphate Dehydrogenase, EC 1.2.1.12, 1.2.1.59
   Glyceraldehyde 3-phosphate + NAD+ + phosphate <-> 3-Phospho-D-glyceroyl phosphate + H+ + NADH  (cytosol)

16. Acylphosphatase, EC 3.6.1.7
   3-Phospho-D-glyceroyl phosphate + H2O -> 3-Phospho-D-glycerate + H+ + phosphate  (cytosol)
   Genes: HMPREF9977_RS09165

17. Phosphoglycerate Kinase, EC 2.7.2.3
   3-Phospho-D-glycerate + ATP <-> 3-Phospho-D-glyceroyl phosphate + ADP  (cytosol)
   Genes: 979217.3.937_30.peg

18. Diphosphoglyceromutase, EC 5.4.2.4
   3-Phospho-D-glyceroyl phosphate <-> 2,3-bisphosphonato-D-glycerate(5-) + H+  (cytosol)
   Genes: HMPREF9977_RS03975

19. D-Glyceraldehyde-3-phosphate:NADP+ oxidoreductase(phosphorylating), EC 1.2.1.13, 1.2.1.59
   Glyceraldehyde 3-phosphate + NADP+ + phosphate <-> 3-Phospho-D-glyceroyl phosphate + H+ + NADPH  (cytosol)
   Genes: 979217.3.2252_12.peg

20. Phosphoglycerate Mutase, EC 5.4.2.1, 5.4.2.11, 5.4.2.12
   D-Glycerate 2-phosphate <-> 3-Phospho-D-glycerate  (cytosol)
   Genes: 979217.3.1428_33.peg or 979217.3.935_34.peg

21. Fructose-Bisphosphatase, EC 3.1.3.11
   D-Fructose 1,6-bisphosphate + H2O -> D-Fructose 6-phosphate + phosphate  (cytosol)
   Genes: 979217.3.1496_9.peg

22. beta-D-Glucose 6-phosphate ketol-isomerase, EC 5.3.1.9
   beta-D-glucose 6-phosphate <-> D-Fructose 6-phosphate  (cytosol)
   Genes: EQW00_RS09345 [WP_001831993.1] or HMPREF9977_RS07115

23. Phosphofructokinase, EC 2.7.1.11
   ATP + D-Fructose 6-phosphate -> ADP + D-Fructose 1,6-bisphosphate + H+  (cytosol)
   Genes: 979217.3.136_22.peg

24. Glucose-6-Phosphate Isomerase, EC 5.3.1.9
   D-Glucose 6-phosphate <-> D-Fructose 6-phosphate  (cytosol)
   Genes: 979217.3.836_27.peg

25. aldose 1-epimerase (glucose), reversible, EC 5.1.3.3
   beta D-glucose <-> D-glucose  (cytosol)
   Genes: HMPREF9977_RS04540

26. Hexokinase (D-Glucose:ATP), EC 2.7.1.1, 2.7.1.2
   ATP + D-glucose -> ADP + D-Glucose 6-phosphate + H+  (cytosol)
   Genes: EQW00_RS06515 [WP_001831113.1] or HMPREF9977_RS09840

27. alpha-D-Glucose 6-phosphate ketol-isomerase, EC 5.3.1.9
   D-Glucose 6-phosphate <-> beta-D-glucose 6-phosphate  (cytosol)
   Genes: HMPREF9977_RS07115 or EQW00_RS09345 [WP_001831993.1]

28. Phosphoglucomutase, EC 5.4.2.2, 5.4.2.5, 5.4.2.8
   D-Glucose 1-phosphate <-> D-Glucose 6-phosphate  (cytosol)
   Genes: EQW00_RS02475 [WP_002502572.1]

29. ATPD-glucose 6-phosphotransferase, EC 2.7.1.1
   ATP + beta D-glucose -> ADP + beta-D-glucose 6-phosphate + H+  (cytosol)
   Genes: EQW00_RS06515 [WP_001831113.1] or HMPREF9977_RS09840

30. 3-Phospho-D-erythronate hydro-lyase
   3-Phospho-D-erythronate <-> H2O + Phosphoenol-4-deoxy-3-tetrulosonate  (cytosol)
   Genes: HMPREF9977_RS10935 or menC [WP_001829851.1]

31. Phosphofructokinase, EC 2.7.1.11
   ATP + D-Tagatose 6-phosphate -> ADP + H+ + D-Tagatose 1,6-biphosphate  (cytosol)
   Genes: ((HMPREF9977_RS05150 or WP_002502544.1) and (pfkB [WP_002438878.1] or HMPREF9977_RS06235)) or HMPREF9977_RS10520 or (HMPREF9977_RS05565 or HMPREF9977_RS05570 or WP_002502529.1)

Genes: HMPREF9977_RS09165, HMPREF9977_RS02295, HMPREF9977_RS05805, WP_001829310.1, WP_002502592.1, HMPREF9977_RS06385, WP_002502657.1, WP_002502581.1, EQW00_RS04095, aldA, HMPREF9977_RS00295, HMPREF9977_RS01205, EQW00_RS04705, HMPREF9977_RS03975, 979217.3.934_3.peg, 979217.3.1583_4.peg, 979217.3.2083_5.peg, 979217.3.1496_9.peg, HMPREF9977_RS06235, pfkB, HMPREF9977_RS05150, WP_002502544.1, HMPREF9977_RS07115, EQW00_RS09345, HMPREF9977_RS04540, 979217.3.2252_12.peg, EQW00_RS06515, HMPREF9977_RS09840, EQW00_RS01975, HMPREF9977_RS03505, HMPREF9977_RS07730, HMPREF9977_RS02855, HMPREF9977_RS09680, WP_002502519.1, HMPREF9977_RS07735, HMPREF9977_RS02840, HMPREF9977_RS05755, HMPREF9977_RS10935, menC, 979217.3.136_22.peg, HMPREF9977_RS10520, HMPREF9977_RS05565, HMPREF9977_RS05570, WP_002502529.1, 979217.3.836_27.peg, 979217.3.937_30.peg, 979217.3.1428_33.peg, 979217.3.935_34.peg, EQW00_RS02475, WP_002502602.1, HMPREF9977_RS03440, 979217.3.137_36.peg, HMPREF9977_RS03200, EQW00_RS01655, 979217.3.936_45.peg

Subsystem: Glycolysis/gluconeogenesis